# Starch and sucrose metabolism - Corynebacterium ulcerans 131002
KEGG pathway cuj00500
Organism: Corynebacterium ulcerans 131002 (Prokaryotes > Bacteria > Actinomycetota > Corynebacterium)
Genes are placed on KEGG's reference pathway by orthology. The organism may not use every step.
Class: Metabolism > Carbohydrate metabolism

Glycogen degradation, glycogen => glucose-6P (module M00855, complete in this genome):
1) Starch => D-Glucose 1-phosphate. Starch + Orthophosphate <=> Amylose + D-Glucose 1-phosphate (R02111, EC 2.4.1.1). Catalysed by glycogen phosphorylase: glgP (CUL131002_1456); 4-alpha-glucanotransferase: malQ (CUL131002_1633); pullulanase: CUL131002_0762c.
2) D-Glucose 1-phosphate <=> D-Glucose 6-phosphate (R08639, EC 5.4.2.2). Catalysed by phosphoglucomutase: pgm (CUL131002_1791c).

Trehalose biosynthesis, D-glucose-1P => trehalose (module M00565, partly present):
1) D-Glucose 1-phosphate => ADP-glucose. ATP + D-Glucose 1-phosphate <=> Diphosphate + ADP-glucose (R00948, EC 2.7.7.27). Catalysed by glucose-1-phosphate adenylyltransferase: glgC (CUL131002_0854).
2) ADP-glucose => Amylose. Reaction R02421. No gene is listed for this step.
3) Amylose <=> Starch (R02110, EC 2.4.1.18). Catalysed by 1,4-alpha-glucan branching enzyme: glgB (CUL131002_0924c).
4) Starch => Maltodextrin. Starch + n H2O <=> (n+1) Maltodextrin (R11261, EC 3.2.1.68). Catalysed by isoamylase: glgX (CUL131002_1476).
5) Maltodextrin <=> 1-alpha-D-[(1->4)-alpha-D-Glucosyl](n-1)-alpha-D-glucopyranoside. Reaction R01824. No gene is listed for this step.
6) 1-alpha-D-[(1->4)-alpha-D-Glucosyl](n-1)-alpha-D-glucopyranoside => alpha,alpha-Trehalose. Reaction R11256. No gene is listed for this step.

Further reactions:
  D-Glucose 1-phosphate => UDP-glucose. UTP + D-Glucose 1-phosphate <=> Diphosphate + UDP-glucose (R00289, EC 2.7.7.9). Catalysed by UTP--glucose-1-phosphate uridylyltransferase: galU (CUL131002_0725).
  D-Glucose => D-Glucose 6-phosphate. ATP + D-Glucose <=> ADP + D-Glucose 6-phosphate (R00299, EC 2.7.1.2). Catalysed by glucokinase: nanK (CUL131002_2187c), glk (CUL131002_1527c).
  D-Glucose 6-phosphate <=> D-Fructose 6-phosphate (R00771, EC 5.3.1.9). Catalysed by glucose-6-phosphate isomerase: pgi (CUL131002_0695c).
  UDP-glucose + D-Glucose 6-phosphate => alpha,alpha'-Trehalose 6-phosphate. UDP-glucose + alpha-D-Glucose 6-phosphate <=> UDP + alpha,alpha'-Trehalose 6-phosphate (R02737, EC 2.4.1.15). Catalysed by trehalose 6-phosphate synthase: otsA (CUL131002_1865).
  alpha,alpha'-Trehalose 6-phosphate => alpha,alpha-Trehalose. alpha,alpha'-Trehalose 6-phosphate + H2O <=> alpha,alpha-Trehalose + Orthophosphate (R02778, EC 3.1.3.12). Catalysed by trehalose 6-phosphate phosphatase: otsB (CUL131002_1867).
  alpha,alpha-Trehalose => alpha,alpha'-Trehalose 6-phosphate. alpha,alpha-Trehalose + Protein N(pi)-phospho-L-histidine <=> alpha,alpha'-Trehalose 6-phosphate + Protein histidine (R02780, EC 2.7.1.201). Catalysed by sugar PTS system EIIA component: nagE2 (CUL131002_0170).
  D-Glucose 1-phosphate + ADP-glucose => alpha-Maltose 1-phosphate. ADP-glucose + D-Glucose 1-phosphate <=> ADP + alpha-Maltose 1-phosphate (R11530, EC 2.4.1.342). Catalysed by alpha-maltose-1-phosphate synthase: glgA (CUL131002_0853c).
  alpha-Maltose 1-phosphate => Amylose. alpha-Maltose 1-phosphate + Amylose(n) <=> Orthophosphate + Amylose(n+2) (R09994, EC 2.4.99.16). Catalysed by starch synthase (maltosyl-transferring): glgE (CUL131002_0925c).
  Maltose => D-Glucose. Maltose + H2O <=> 2 D-Glucose (R00028, EC 3.2.1.20). Catalysed by alpha-glucosidase: malL (CUL131002_0067c).
  Maltose => Maltose 6'-phosphate. Protein N(pi)-phospho-L-histidine + Maltose <=> Protein histidine + Maltose 6'-phosphate (R04111, EC 2.7.1.208). Catalysed by sugar PTS system EIIA component: nagE2.
  Maltose => D-Glucose + Amylose. Amylose + n D-Glucose <=> n Maltose (R05196, EC 2.4.1.25). Catalysed by 4-alpha-glucanotransferase: malQ.
  Sucrose => D-Glucose + D-Fructose. Sucrose + H2O <=> D-Fructose + D-Glucose (R00801, EC 3.2.1.20, 3.2.1.26). Catalysed by alpha-glucosidase: malL; beta-fructofuranosidase: scrB (CUL131002_0851c).
  Sucrose 6-phosphate => D-Fructose + D-Glucose 6-phosphate. Sucrose 6-phosphate + H2O <=> D-Fructose + D-Glucose 6-phosphate (R03921, EC 3.2.1.26). Catalysed by beta-fructofuranosidase: scrB.

Modules complete in this genome:
  Glycogen degradation, glycogen => glucose-6P (M00855)
